A KEGG organism pathway
Organism: Sinorhizobium fredii USDA 257 (Prokaryotes > Bacteria > Alphaproteobacteria > Sinorhizobium)
Projected from a reference pathway through KEGG orthologs, so not all of it need apply to this organism.

[Reaction sequence 1 (genes listed for only part of it)]
Step 1: Sulfur-carrier protein => Adenylyl-[sulfur-carrier protein]. Reaction R07459. No gene is listed for this step.
Step 2: Adenylyl-[sulfur-carrier protein] => Thiocarboxy-[sulfur-carrier protein]. Reaction R07461. No gene is listed for this step.
Step 3: New starting compound: Glycine => Iminoglycine. Glycine + Oxygen <=> Iminoglycine + Hydrogen peroxide (R07463, EC 1.4.3.19). Catalysed by glycine oxidase: thiO (USDA257_c22930), USDA257_c47590.
Step 4: 1-Deoxy-D-xylulose 5-phosphate + Iminoglycine + Thiocarboxy-[sulfur-carrier protein] => 2-[(2R,5Z)-2-Carboxy-4-methylthiazol-5(2H)-ylidene]ethyl phosphate. 1-Deoxy-D-xylulose 5-phosphate + Iminoglycine + Thiocarboxy-[sulfur-carrier protein] <=> 2-[(2R,5Z)-2-Carboxy-4-methylthiazol-5(2H)-ylidene]ethyl phosphate + Sulfur-carrier protein + 2 H2O (R10247, EC 2.8.1.10). Catalysed by thiazole synthase: thiG (USDA257_c22910).
Step 5: 2-[(2R,5Z)-2-Carboxy-4-methylthiazol-5(2H)-ylidene]ethyl phosphate => 2-(2-Carboxy-4-methylthiazol-5-yl)ethyl phosphate. Reaction R09977. No gene is listed for this step.
Step 6: New starting compound: Aminoimidazole ribotide => 4-Amino-2-methyl-5-(phosphooxymethyl)pyrimidine. Aminoimidazole ribotide + S-Adenosyl-L-methionine <=> 4-Amino-2-methyl-5-(phosphooxymethyl)pyrimidine + 5'-Deoxyadenosine + L-Methionine + Formate + CO (R03472, EC 4.1.99.17). Catalysed by phosphomethylpyrimidine synthase: thiC (USDA257_c22940).
Step 7: 4-Amino-2-methyl-5-(phosphooxymethyl)pyrimidine => 4-Amino-5-hydroxymethyl-2-methylpyrimidine diphosphate. ATP + 4-Amino-2-methyl-5-(phosphooxymethyl)pyrimidine <=> ADP + 4-Amino-5-hydroxymethyl-2-methylpyrimidine diphosphate (R04509, EC 2.7.4.7). Catalysed by hydroxymethylpyrimidine/phosphomethylpyrimidine kinase: thiD (USDA257_c13920).
Step 8: 4-Amino-5-hydroxymethyl-2-methylpyrimidine diphosphate + 2-(2-Carboxy-4-methylthiazol-5-yl)ethyl phosphate => Thiamin monophosphate. 4-Amino-5-hydroxymethyl-2-methylpyrimidine diphosphate + 2-(2-Carboxy-4-methylthiazol-5-yl)ethyl phosphate <=> Thiamin monophosphate + Diphosphate + CO2 (R10712, EC 2.5.1.3). Catalysed by thiamine-phosphate pyrophosphorylase: thiE1 (USDA257_c22900), thiE2 (USDA257_c52460).
Step 9: Thiamin monophosphate => Thiamin diphosphate. Reaction R00617. No gene is listed for this step.

[Reaction sequence 2 (genes listed for only part of it)]
Step 1: 5-(2-Hydroxyethyl)-4-methylthiazole => 4-Methyl-5-(2-phosphooxyethyl)thiazole. Reaction R04448. No gene is listed for this step.
Step 2: New starting compound: 4-Amino-5-hydroxymethyl-2-methylpyrimidine => 4-Amino-2-methyl-5-(phosphooxymethyl)pyrimidine. ATP + 4-Amino-5-hydroxymethyl-2-methylpyrimidine <=> ADP + 4-Amino-2-methyl-5-(phosphooxymethyl)pyrimidine (R03471, EC 2.7.1.49). Catalysed by hydroxymethylpyrimidine/phosphomethylpyrimidine kinase: thiD.
Step 3: 4-Amino-2-methyl-5-(phosphooxymethyl)pyrimidine => 4-Amino-5-hydroxymethyl-2-methylpyrimidine diphosphate. Reaction R04509 (thiD), as in step 7 of reaction sequence 1.
Step 4: 4-Amino-5-hydroxymethyl-2-methylpyrimidine diphosphate + 4-Methyl-5-(2-phosphooxyethyl)thiazole => Thiamin monophosphate. 4-Amino-5-hydroxymethyl-2-methylpyrimidine diphosphate + 4-Methyl-5-(2-phosphooxyethyl)thiazole <=> Diphosphate + Thiamin monophosphate (R03223, EC 2.5.1.3). Catalysed by thiamine-phosphate pyrophosphorylase: thiE1, thiE2.

[Further reactions]
  Thiamine => Thiamin diphosphate. ATP + Thiamine <=> AMP + Thiamin diphosphate (R00619, EC 2.7.6.2). Catalysed by thiamine pyrophosphokinase: USDA257_c57160.
  Thiamin diphosphate => Thiamin triphosphate. Thiamin diphosphate + ADP <=> Thiamin triphosphate + AMP (R11319, EC 2.7.4.3). Catalysed by adenylate kinase: adk (USDA257_c34110).
  Thiamine => 4-Amino-5-hydroxymethyl-2-methylpyrimidine + 5-(2-Hydroxyethyl)-4-methylthiazole. Thiamine + H2O <=> 4-Amino-5-hydroxymethyl-2-methylpyrimidine + 5-(2-Hydroxyethyl)-4-methylthiazole + H+ (R02133, EC 3.5.99.2). Catalysed by thiaminase (transcriptional activator TenA): USDA257_c24460.
  4-Amino-5-aminomethyl-2-methylpyrimidine => 4-Amino-5-hydroxymethyl-2-methylpyrimidine. 4-Amino-5-aminomethyl-2-methylpyrimidine + H2O <=> 4-Amino-5-hydroxymethyl-2-methylpyrimidine + Ammonia (R09993, EC 3.5.99.2). Catalysed by thiaminase (transcriptional activator TenA): USDA257_c24460.
  D-Glyceraldehyde 3-phosphate + Pyruvate => 1-Deoxy-D-xylulose 5-phosphate. Pyruvate + D-Glyceraldehyde 3-phosphate <=> 1-Deoxy-D-xylulose 5-phosphate + CO2 (R05636, EC 2.2.1.7). Catalysed by 1-deoxy-D-xylulose-5-phosphate synthase: dxs (USDA257_c05940).
  [Enzyme]-cysteine + L-Cysteine => [Enzyme]-S-sulfanylcysteine. [Enzyme]-cysteine + L-Cysteine <=> [Enzyme]-S-sulfanylcysteine + L-Alanine (R07460, EC 2.8.1.7). Catalysed by cysteine desulfurase: nifS (USDA257_c38000).

This pathway is Thiamine metabolism - Sinorhizobium fredii USDA 257.
KEGG pathway sfd00730
Class: Metabolism > Metabolism of cofactors and vitamins
